Path2Models BMID000000142011: Methane metabolism
Organism: Herbaspirillum seropedicae (strain SmR1)
27 reactions and 66 genes.
The model assigns no subsystems; reactions are grouped by the KEGG pathway of their KEGG reaction, so a group may be only a fragment of its pathway. Arrows are two-way because the pipeline did not curate directions.

1. D-fructose-1,6-bisphosphate D-glyceraldehyde-3-phosphate-lyase (glycerone-phosphate-forming) (MNXR2184_i), EC 4.1.2.13
   D-fructofuranose 1,6-bisphosphate(4-) <-> D-glyceraldehyde 3-phosphate + glycerone phosphate  (intracellular)
   Genes: Hsero_0672 or MetaCyc_GCTT_672_MONOMER

2. D-Fructose-1,6-bisphosphate 1-phosphohydrolase (MNXR39683_i), EC 3.1.3.11
   H2O + D-fructofuranose 1,6-bisphosphate(4-) <-> beta-D-fructofuranose 6-phosphate(2-) + phosphate  (intracellular)
   Genes: Hsero_3549 or MetaCyc_GCTT_3549_MONOMER

3. ATP:D-fructose-6-phosphate 1-phosphotransferase (MNXR39694_i), EC 2.7.1.11
   H(+) + D-fructofuranose 1,6-bisphosphate(4-) + ADP <-> ATP + beta-D-fructofuranose 6-phosphate(2-)  (intracellular)
   Genes: Hsero_3549

4. 3-Phosphoserine:2-oxoglutarate aminotransferase (MNXR32268_i), EC 2.6.1.52
   2-oxoglutarate + O-phospho-L-serine <-> 3-phospho-hydroxypyruvate + L-glutamate  (intracellular)
   Genes: Hsero_3694 or MetaCyc_GCTT_3694_MONOMER

5. 3-Phospho-D-glycerate:NAD+ 2-oxidoreductase (MNXR4184_i), EC 1.1.1.95
   H(+) + NADH(2-) + 3-phospho-hydroxypyruvate <-> 3-phospho-D-glycerate + NAD(+)  (intracellular)
   Genes: Hsero_3336 or Hsero_4313 or Hsero_4453 or MetaCyc_GCTT_2486_MONOMER or MetaCyc_GCTT_2676_MONOMER or MetaCyc_GCTT_3336_MONOMER or MetaCyc_GCTT_4313_MONOMER or MetaCyc_GCTT_4453_MONOMER

6. 2-Phospho-D-glycerate 2,3-phosphomutase (MNXR4195_i), EC 5.4.2.1, 5.4.2.4
   3-phospho-D-glycerate <-> 2-phospho-D-glycerate  (intracellular)
   Genes: Hsero_0163 or Hsero_0410 or MetaCyc_GCTT_163_MONOMER or MetaCyc_GCTT_410_MONOMER or MetaCyc_GCTT_1960_MONOMER

7. 2-phospho-D-glycerate hydro-lyase (phosphoenolpyruvate-forming) (MNXR1898_i), EC 4.2.1.11
   H2O + phosphoenolpyruvate <-> 2-phospho-D-glycerate  (intracellular)
   Genes: Hsero_2770 or MetaCyc_GCTT_2770_MONOMER or MetaCyc_GCTT_4124_MONOMER

8. (S)-malate:NAD+ oxidoreductase (MNXR3464_i), EC 1.1.1.299, 1.1.1.37, 1.1.1.38
   H(+) + NADH(2-) + oxaloacetate <-> NAD(+) + (S)-malate  (intracellular)
   Genes: Hsero_2976 or MetaCyc_GCTT_2976_MONOMER

9. D-Glycerate:NAD+ 2-oxidoreductase (MNXR2769_i), EC 1.1.1.26, 1.1.1.29, 1.1.1.79, 1.1.1.81
   H(+) + NADH(2-) + 3-hydroxypyruvate <-> D-glycerate + NAD(+)  (intracellular)
   Genes: Hsero_1127 or Hsero_2486

10. Formate:NAD+ oxidoreductase (MNXR2200_i), EC 1.2.1.2
   formate + NAD(+) <-> NADH(2-) + CO(2)  (intracellular)
   Genes: Hsero_1475 or Hsero_1477 or Hsero_1479 or MetaCyc_GCTT_1442_MONOMER or MetaCyc_GCTT_1475_MONOMER or MetaCyc_GCTT_1476_MONOMER or MetaCyc_GCTT_1477_MONOMER or MetaCyc_GCTT_1478_MONOMER or MetaCyc_GCTT_1479_MONOMER or MetaCyc_GCTT_1686_MONOMER

11. phosphate:oxaloacetate carboxy-lyase (adding phosphate;phosphoenolpyruvate-forming) (MNXR4381_i), EC 4.1.1.31
   H(+) + oxaloacetate + phosphate <-> CO(2) + H2O + phosphoenolpyruvate  (intracellular)
   Genes: Hsero_2925 or Hsero_4312

12. pyruvate:ferredoxin 2-oxidoreductase (CoA-acetylating) (MNXR56605_i), EC 1.2.7.-, 1.2.7.1
   H(+) + CO(2) + reduced ferredoxin + acetyl-CoA(4-) <-> CoA + oxidized ferredoxin + pyruvate  (intracellular)
   Genes: Hsero_1453 or Hsero_1454 or Hsero_1455 or Hsero_2967 or Hsero_3978

13. ATP:pyruvate,water phosphotransferase (MNXR4414_i), EC 2.7.9.2
   H2O + pyruvate + ATP <-> 2 H(+) + AMP + phosphoenolpyruvate + phosphate  (intracellular)
   Genes: Hsero_2195 or Hsero_0671 or MetaCyc_GCTT_2195_MONOMER

14. formate:NADP+ oxidoreductase (MNXR6148_i), EC 1.2.1.2, 1.2.1.43
   formate + NADP(+) <-> CO(2) + NADPH  (intracellular)
   Genes: Hsero_1475 or Hsero_1477 or Hsero_1479

15. S-(hydroxymethyl)glutathione dehydrogenase (MNXR2062_i), EC 1.-.-.-, 1.1.1.284
   H(+) + NADH(2-) + S-formylglutathionate(1-) <-> S-(hydroxymethyl)glutathione(1-) + NAD(+)  (intracellular)
   Genes: Hsero_2713

16. S-(hydroxymethyl)glutathione synthase (MNXR2064_i), EC 4.4.1.22
   formaldehyde + glutathione <-> S-(hydroxymethyl)glutathione(1-)  (intracellular)

17. methanol:NAD+ oxidoreductase (MNXR640_i), EC 1.1.1.244
   H(+) + NADH(2-) + formaldehyde <-> methanol + NAD(+)  (intracellular)
   Genes: Hsero_1242

18. Methanol:oxygen oxidereductase (MNXR10335_i), EC 1.1.3.13
   hydrogen peroxide + formaldehyde <-> methanol + dioxygen  (intracellular)
   Genes: Hsero_1242

19. methanol:ferricytochrome-c oxidoreductase (MNXR14745_i), EC 1.1.2.7
   2 H(+) + 2 ferrocytochrome c + formaldehyde <-> methanol + 2 ferricytochrome c  (intracellular)
   Genes: Hsero_1242

20. O-phospho-L-serine phosphohydrolase (MNXR4486_i), EC 3.1.3.2, 3.1.3.26, 3.1.3.3, 3.1.3.8
   H2O + O-phospho-L-serine <-> L-serine + phosphate  (intracellular)
   Genes: Hsero_3024 or MetaCyc_GCTT_630_MONOMER or MetaCyc_GCTT_3024_MONOMER or MetaCyc_GCTT_3741_MONOMER

21. 5,10-Methylenetetrahydrofolate:glycine hydroxymethyltransferase (MNXR2619_i), EC 2.1.2.1
   (6R)-5,10-methylenetetrahydrofolate + H2O + glycine <-> L-serine + (6S)-5,6,7,8-tetrahydrofolate  (intracellular)
   Genes: Hsero_1223 or MetaCyc_GCTT_1223_MONOMER

22. 5,10-methylenetetrahydromethanopterin:glycine hydroxymethyltransferase (MNXR18595_i), EC 2.1.2.-, 2.1.2.1
   H2O + glycine + 5,10-methylenetetrahydromethanopterin(3-) <-> L-serine + 5,6,7,8-tetrahydromethanopterin(3-)  (intracellular)
   Genes: Hsero_1223

23. L-Serine:glyoxylate aminotransferase (MNXR5465_i), EC 2.6.1.45
   L-serine + glyoxylate <-> glycine + 3-hydroxypyruvate  (intracellular)
   Genes: Hsero_1223

24. acetyl-CoA:phosphate acetyltransferase (MNXR4502_i), EC 2.3.1.8
   CoA + acetyl phosphate(2-) <-> acetyl-CoA(4-) + phosphate  (intracellular)
   Genes: Hsero_2407 or MetaCyc_GCTT_263_MONOMER

25. Acetate:CoA ligase (AMP-forming) (MNXR453_i), EC 6.2.1.1
   diphosphate(3-) + AMP + acetyl-CoA(4-) <-> CoA + acetate + ATP  (intracellular)
   Genes: Hsero_0019 or Hsero_0924 or Hsero_1545 or MetaCyc_GCTT_19_MONOMER or MetaCyc_GCTT_924_MONOMER or MetaCyc_GCTT_1545_MONOMER

26. ATP:acetate phosphotransferase (MNXR390_i), EC 2.7.2.1, 2.7.2.15
   acetyl phosphate(2-) + ADP <-> acetate + ATP  (intracellular)
   Genes: Hsero_0264 or MetaCyc_GCTT_264_MONOMER

27. S-Formylglutathione hydrolase (MNXR4826_i), EC 3.1.2.12
   H2O + S-formylglutathionate(1-) <-> H(+) + formate + glutathione  (intracellular)
   Genes: Hsero_2712 or MetaCyc_GCTT_2712_MONOMER

Genes: Hsero_0672, MetaCyc_GCTT_672_MONOMER, Hsero_2770, MetaCyc_GCTT_2770_MONOMER, MetaCyc_GCTT_4124_MONOMER, Hsero_0163, Hsero_0410, MetaCyc_GCTT_163_MONOMER, MetaCyc_GCTT_410_MONOMER, MetaCyc_GCTT_1960_MONOMER, Hsero_3549, MetaCyc_GCTT_3549_MONOMER, Hsero_0019, Hsero_0924, Hsero_1545, MetaCyc_GCTT_19_MONOMER, MetaCyc_GCTT_924_MONOMER, MetaCyc_GCTT_1545_MONOMER, Hsero_2976, MetaCyc_GCTT_2976_MONOMER, Hsero_3336, Hsero_4313, Hsero_4453, MetaCyc_GCTT_2486_MONOMER, MetaCyc_GCTT_2676_MONOMER, MetaCyc_GCTT_3336_MONOMER, MetaCyc_GCTT_4313_MONOMER, MetaCyc_GCTT_4453_MONOMER, Hsero_3694, MetaCyc_GCTT_3694_MONOMER, Hsero_3024, MetaCyc_GCTT_630_MONOMER, MetaCyc_GCTT_3024_MONOMER, MetaCyc_GCTT_3741_MONOMER, Hsero_1223, MetaCyc_GCTT_1223_MONOMER, Hsero_1127, Hsero_2486, Hsero_2407, MetaCyc_GCTT_263_MONOMER, Hsero_0264, MetaCyc_GCTT_264_MONOMER, Hsero_2925, Hsero_4312, Hsero_2195, Hsero_0671, MetaCyc_GCTT_2195_MONOMER, Hsero_1475, Hsero_1477, Hsero_1479, MetaCyc_GCTT_1442_MONOMER, MetaCyc_GCTT_1475_MONOMER, MetaCyc_GCTT_1476_MONOMER, MetaCyc_GCTT_1477_MONOMER, MetaCyc_GCTT_1478_MONOMER, MetaCyc_GCTT_1479_MONOMER, MetaCyc_GCTT_1686_MONOMER, Hsero_2712, MetaCyc_GCTT_2712_MONOMER, Hsero_2713, Hsero_1242, Hsero_1453, Hsero_1454, Hsero_1455, Hsero_2967, Hsero_3978